Fatty acid activation in Mycobacterium tuberculosis H37Rv
Subsystem of Mycobacterium tuberculosis H37Rv (matthiaskoenig/cy3sbml), a genome-scale metabolic model of Mycobacterium tuberculosis H37Rv. It holds 5 reactions.
The model file names no subsystems; reactions are grouped by the subsystem or pathway that their identifiers have in BiGG, VMH, KEGG or MetaCyc, so a group may be only a fragment of its pathway.

reaction | equation | compartment | EC | gene rule | PMID
Fatty-acid--CoA ligase | Arachidic acid + ATP + CoA <=> arachidyl coenzyme A + Diphosphate + AMP | cytosol | - | - | -
R fatty acid-CoA - ligase-octadecenoate | octadecenoate (n-C18:1) + ATP + CoA <=> Diphosphate + Octadecenoyl-CoA (n-C18:1CoA) + AMP | cytosol | - | - | -
R fatty acid-CoA - ligase-octadecanoate | octadecanoate (n-C18:0) + ATP + CoA <=> Diphosphate + Stearoyl-CoA (n-C18:0CoA) + AMP | cytosol | 6.2.1.3 | - | -
R fatty acid-CoA - ligase-hexadecenoate | ATP + CoA + Hexadecenoate (n-C16:1) <=> Diphosphate + Hexadecenoyl-CoA (n-C16:1CoA) + AMP | cytosol | - | - | -
R fatty acid-CoA - ligase-hexadecanoate | Hexadecanoate (n-C16:0) + ATP + CoA <=> Diphosphate + Palmitoyl-CoA (n-C16:0CoA) + AMP | cytosol | 6.2.1.3 | - | -